Reactions with no subsystem in Chlamydomonas reinhardtii
Subsystem of iCre1355_mixo (pramotec/GSMN_chlamy), a genome-scale metabolic model of Chlamydomonas reinhardtii. It holds 9 reactions and 84 genes.

reaction | equation | compartment | EC | gene rule | PMID
ATP synthase | ADP [chloroplast] + 4 H+ [thylakoid Lumen] + Phosphate [chloroplast] → ATP [chloroplast] + 3 H+ [chloroplast] + H2O [chloroplast] | several | 3.6.3.14 | Cre11.g481450.t1.2 and Cre06.g259900.t1.2 and Cre11.g467569.t1.1 and atpB and atpA and atpE and atpH and atpI and atpF | -
succinate dehydrogenase (chloroplast) | FAD + Succinate → FADH2 + Fumarate | chloroplast | 1.3.5.1 | - | -
cytochrome b6/f complex | 2 H+ [chloroplast] + 2 Plastocyanin(Cu2+) [thylakoid Lumen] + reduced plastoquinone [thylakoid Lumen] → 4 H+ [thylakoid Lumen] + 2 Plastocyanin(Cu+) [thylakoid Lumen] + oxidized plastoquinone [thylakoid Lumen] | several | - | Cre12.g546150.t1.2 and Cre12.g558900.t1.2 and Cre16.g650100.t1.2 and Cre03.g182551.t1.2 and Cre11.g467689.t1.1 and petB and petD and petA and petG and petL | -
photosystem I (blue light-activated) | Oxidized ferredoxin + 2 Plastocyanin(Cu+) + 2 photon (406 to 454 nm, indigo/blue) + 2 H+ → Reduced ferredoxin + 2 Plastocyanin(Cu2+) | thylakoid Lumen | - | Cre06.g283050.t1.2 and Cre12.g508750.t1.2 and Cre11.g467573.t1.1 and Cre10.g452050.t1.2 and Cre10.g425900.t1.2 and Cre06.g278213.t1.1 and Cre16.g687900.t1.2 and Cre06.g272650.t1.2 and Cre07.g344950.t1.2 and Cre03.g182551.t1.2 and Cre14.g626700.t1.2 and Cre07.g340200.t1.1 and Cre05.g238332.t1.1 and Cre10.g420350.t1.2 and Cre09.g412100.t1.2 and Cre12.g560950.t1.2 and Cre07.g330250.t1.2 and Cre03.g165100.t1.2 and Cre17.g724300.t1.2 and Cre12.g486300.t1.2 and Cre02.g082500.t1.1 and Cre07.g334550.t1.2 and Cre05.g233950.t1.2 and psaA and psaB and psaC and psaJ | -
Cyclic Electron Flow | Reduced ferredoxin [thylakoid Lumen] + 2 H+ [chloroplast] + 2 Plastocyanin(Cu2+) [thylakoid Lumen] → Oxidized ferredoxin [thylakoid Lumen] + 4 H+ [thylakoid Lumen] + 2 Plastocyanin(Cu+) [thylakoid Lumen] | several | - | Cre14.g626700.t1.2 and Cre03.g182551.t1.2 and Cre05.g242400.t1.2 and Cre07.g340200.t1.1 | -
photosystem I (red light-activated) | Oxidized ferredoxin + 2 Plastocyanin(Cu+) + 2 photon (662 to 691 nm, red) + 2 H+ → Reduced ferredoxin + 2 Plastocyanin(Cu2+) | thylakoid Lumen | - | Cre06.g283050.t1.2 and Cre12.g508750.t1.2 and Cre11.g467573.t1.1 and Cre10.g452050.t1.2 and Cre10.g425900.t1.2 and Cre06.g278213.t1.1 and Cre16.g687900.t1.2 and Cre06.g272650.t1.2 and Cre07.g344950.t1.2 and Cre03.g182551.t1.2 and Cre14.g626700.t1.2 and Cre07.g340200.t1.1 and Cre05.g238332.t1.1 and Cre10.g420350.t1.2 and Cre09.g412100.t1.2 and Cre12.g560950.t1.2 and Cre07.g330250.t1.2 and Cre03.g165100.t1.2 and Cre17.g724300.t1.2 and Cre12.g486300.t1.2 and Cre02.g082500.t1.1 and Cre07.g334550.t1.2 and Cre05.g233950.t1.2 and psaA and psaB and psaC and psaJ | -
ferredoxin---NADP+ reductase | Reduced ferredoxin [thylakoid Lumen] + NADP+ [chloroplast] → Oxidized ferredoxin [thylakoid Lumen] + NADPH [chloroplast] + H+ [chloroplast] | several | - | Cre11.g476750.t1.2 and Cre14.g626700.t1.2 | -
photosystem II (blue light-activated) | 2 H2O + 4 photon (378 to 482 nm, violet/blue) + 2 oxidized plastoquinone → O2 (Dummy metabolite to resolve Type IV path) + 2 reduced plastoquinone | thylakoid Lumen | - | Cre05.g243800.t1.2 and Cre17.g720250.t1.2 and Cre16.g673650.t1.1 and Cre12.g548400.t1.2 and Cre06.g283950.t1.2 and Cre10.g440450.t1.2 and Cre09.g396213.t1.1 and Cre12.g550850.t1.2 and Cre16.g678851.t1.1 and Cre12.g509050.t1.1 and Cre08.g362900.t1.1 and Cre09.g389578.t1.1 and Cre07.g328200.t1.2 and Cre07.g328250.t1.2 and Cre06.g280100.t1.2 and Cre03.g198850.t1.2 and Cre08.g372450.t1.2 and Cre06.g261000.t1.2 and Cre01.g016600.t1.2 and Cre01.g016750.t1.2 and Cre02.g082750.t1.2 and Cre10.g452100.t1.1 and Cre06.g273700.t1.2 and psbD and psbC and psbB and psbE and psbF and psbL and psbA and psbA and psbJ and psbK and psbM and psbH and psbI and psbT and psbZ | -
photosystem II (red light-activated) | 2 H2O + 4 photon (659 to 684 nm, red) + 2 oxidized plastoquinone → O2 (Dummy metabolite to resolve Type IV path) + 2 reduced plastoquinone | thylakoid Lumen | - | Cre05.g243800.t1.2 and Cre17.g720250.t1.2 and Cre16.g673650.t1.1 and Cre12.g548400.t1.2 and Cre06.g283950.t1.2 and Cre10.g440450.t1.2 and Cre09.g396213.t1.1 and Cre12.g550850.t1.2 and Cre16.g678851.t1.1 and Cre12.g509050.t1.1 and Cre08.g362900.t1.1 and Cre09.g389578.t1.1 and Cre07.g328200.t1.2 and Cre07.g328250.t1.2 and Cre06.g280100.t1.2 and Cre03.g198850.t1.2 and Cre08.g372450.t1.2 and Cre06.g261000.t1.2 and Cre01.g016600.t1.2 and Cre01.g016750.t1.2 and Cre02.g082750.t1.2 and Cre10.g452100.t1.1 and Cre06.g273700.t1.2 and psbD and psbC and psbB and psbE and psbF and psbL and psbA and psbA and psbJ and psbK and psbM and psbH and psbI and psbT and psbZ | -